Oxidative phosphorylation - Amycolatopsis sp. BJA-103
KEGG pathway amyb00190
Organism: Amycolatopsis sp. BJA-103 (Prokaryotes > Bacteria > Actinomycetota > Amycolatopsis)
Projected from a reference pathway through KEGG orthologs, so not all of it need apply to this organism.
Class: Metabolism > Energy metabolism

Reactions:
- Succinate + Quinone => Fumarate + Hydroquinone. Quinone + Succinate <=> Hydroquinone + Fumarate (R02164, EC 1.3.5.1). Catalysed by succinate dehydrogenase flavoprotein subunit: BKN51_04270, BKN51_38400; succinate dehydrogenase iron-sulfur subunit: BKN51_04275, BKN51_38395; succinate dehydrogenase cytochrome b subunit: BKN51_38410; succinate dehydrogenase membrane anchor subunit: BKN51_38405.
- Ubiquinone + NADH + H+ => Ubiquinol + NAD+. Ubiquinone + NADH + H+ + 4 H+ <=> Ubiquinol + NAD+ + 4 H+ (R11945, EC 7.1.1.2). Catalysed by NADH-quinone oxidoreductase subunit A: BKN51_36775; NADH-quinone oxidoreductase subunit B: BKN51_36780; NADH-quinone oxidoreductase subunit C: BKN51_36785; NADH-quinone oxidoreductase subunit D: BKN51_36790; NADH-quinone oxidoreductase subunit E: BKN51_36795; NADH-quinone oxidoreductase subunit F: BKN51_36800; NADH-quinone oxidoreductase subunit G: BKN51_36805; NADH-quinone oxidoreductase subunit H: BKN51_36810; NADH-quinone oxidoreductase subunit I: BKN51_36815; NADH-quinone oxidoreductase subunit J: BKN51_36820; NADH-quinone oxidoreductase subunit K: BKN51_36825; NADH-quinone oxidoreductase subunit L: BKN51_36830; NADH-quinone oxidoreductase subunit M: BKN51_36835; NADH-quinone oxidoreductase subunit N: BKN51_36840.

Other genes on the map:
- BKN51_07780: FAD-dependent oxidoreductase [K03885; EC 1.6.5.9]
- BKN51_28115: NADH dehydrogenase [K03885; EC 1.6.5.9]
- BKN51_22110: menaquinol-cytochrome C reductase [K03890; EC 7.1.1.8]
- BKN51_22105: cytochrome b [K03891; EC 7.1.1.8]
- BKN51_22115: cytochrome C [K03889; EC 7.1.1.8]
- BKN51_06635: protoheme IX farnesyltransferase [K02257; EC 2.5.1.141]
- BKN51_22160: cytochrome C oxidase subunit IV [K27109; EC 7.1.1.9]
- BKN51_22120: cytochrome B [K02276; EC 7.1.1.9]
- BKN51_26010: cytochrome c oxidase subunit I [K02274; EC 7.1.1.9]
- BKN51_22165: cytochrome C oxidase subunit II [K02275; EC 7.1.1.9]
- BKN51_06680: cytochrome-c oxidase [K02259; EC 1.17.99.9]
- BKN51_34845: cytochrome ubiquinol oxidase subunit I [K00425; EC 7.1.1.7]
- BKN51_39290: cytochrome ubiquinol oxidase subunit I [K00425; EC 7.1.1.7]
- BKN51_34850: cytochrome d ubiquinol oxidase subunit II [K00426; EC 7.1.1.7]
- BKN51_39285: cytochrome BD oxidase subunit II [K00426; EC 7.1.1.7]
- BKN51_41060: glycosyl hydrolase [K08738]
- BKN51_26255: F0F1 ATP synthase subunit alpha [K02111; EC 7.1.2.2, 7.2.2.1]
- BKN51_26245: F0F1 ATP synthase subunit beta [K02112; EC 7.1.2.2, 7.2.2.1]
- BKN51_26250: F0F1 ATP synthase subunit gamma [K02115]
- BKN51_26260: F0F1 ATP synthase subunit delta [K02113]
- BKN51_26240: F0F1 ATP synthase subunit epsilon [K02114]
- BKN51_26275: ATP synthase F0 subunit A [K02108]
- BKN51_26265: F0F1 ATP synthase subunit B [K02109]
- BKN51_26270: ATP F0F1 synthase subunit C [K02110]
- BKN51_31020: inorganic pyrophosphatase [K01507; EC 3.6.1.1]
- BKN51_24235: RNA degradosome polyphosphate kinase [K00937; EC 2.7.4.1]
- BKN51_15605: polyphosphate kinase 2 [K22468; EC 2.7.4.34]

Modules complete in this genome:
- NADH:quinone oxidoreductase, prokaryotes (M00144)
- Succinate dehydrogenase, prokaryotes (M00149)
- Cytochrome bc1 complex respiratory unit (M00151)
- Cytochrome c oxidase, prokaryotes (M00155)
- F-type ATPase, prokaryotes and chloroplasts (M00157)
